One subsystem of E. coli iJR904 (bioasp/meneco-pp), a genome-scale metabolic model of an organism or community that the file does not name: 8 reactions.
The model file names no subsystems; reactions are grouped by the subsystem or pathway that their identifiers have in BiGG, VMH, KEGG or MetaCyc, so a group may be only a fragment of its pathway.

1. ADNt2rpp
   Adenosine [periplasm] + H+ [periplasm] ⇌ H+ [cytosol] + Adenosine [cytosol]

2. D-LACtex
   lac-D [extraorganism] ⇌ lac-D [periplasm]

3. D-LACt2pp
   H+ [periplasm] + lac-D [periplasm] ⇌ H+ [cytosol] + lac-D [cytosol]

4. DsbA protein reoxidation reaction (aerobic)
   Ubiquinone-8 [cytosol] + Periplasmic protein disulfide isomerase I (reduced) [periplasm] → Periplasmic protein disulfide isomerase I (oxidized) [periplasm] + Ubiquinol-8 [cytosol]

5. DsbA protein reoxidation reaction (anaerobic)
   Menaquinone 8 [cytosol] + Periplasmic protein disulfide isomerase I (reduced) [periplasm] → Periplasmic protein disulfide isomerase I (oxidized) [periplasm] + Menaquinol 8 [cytosol]

6. GLCtexi
   glc-D [extraorganism] → glc-D [periplasm]

7. INSt2rpp
   H+ [periplasm] + Inosine [periplasm] ⇌ H+ [cytosol] + Inosine [cytosol]

8. L-LACtex
   lac-L [extraorganism] ⇌ lac-L [periplasm]

Subsystem: Transport